synechocystis (wbryant/incognito): Terpenoid backbone biosynthesis
Organism: Synechocystis sp. PCC 6803
9 reactions and 7 genes.

1. geranylgeranyl diphosphate reductase, EC 1.3.1.83
   3 H+ + 3 NADPH + Geranylgeranyl diphosphate => 3 NADP+ + Phytyl diphosphate  (cytosol)
   Genes: sll1091

2. 4-(cytidine 5'-diphospho)-2-C-methyl-D-erythritol kinase, EC 2.7.1.148
   ATP + 4-(cytidine 5'-diphospho)-2-C-methyl-D-erythritol => ADP + H+ + 2-phospho-4-(cytidine 5'-diphospho)-2-C-methyl-D-erythritol  (cytosol)
   Genes: sll0711

3. 2-C-methyl-D-erythritol 2,4-cyclodiphosphate synthase, EC 4.6.1.12
   2-phospho-4-(cytidine 5'-diphospho)-2-C-methyl-D-erythritol => CMP + 2-C-methyl-D-erythritol 2,4-cyclodiphosphate  (cytosol)
   Genes: slr1542

4. 2C-methyl-D-erythritol 2,4 cyclodiphosphate dehydratase, EC 1.17.7.1
   NADPH + 2-C-methyl-D-erythritol 2,4-cyclodiphosphate => H2O + NADP+ + 1-hydroxy-2-methyl-2-(E)-butenyl 4-diphosphate  (cytosol)
   Genes: slr2136

5. 1-hydroxy-2-methyl-2-(E)-butenyl 4-diphosphate reductase (ipdp), EC 1.17.1.2
   H+ + NADPH + 1-hydroxy-2-methyl-2-(E)-butenyl 4-diphosphate => H2O + NADP+ + Isopentenyl diphosphate  (cytosol)
   Genes: slr0348

6. dimethylallyltranstransferase, EC 2.1.1.148
   Dimethylallyl diphosphate + Isopentenyl diphosphate => Diphosphate + Geranyl diphosphate  (cytosol)
   Genes: slr0739

7. decaprenyl synthase, EC 2.5.1.-
   Farnesyl diphosphate + 7 Isopentenyl diphosphate => 7 Diphosphate + all trans Decaprenyl diphosphate  (cytosol)
   Genes: sll0506

8. undecaprenyl-diphosphate synthase, EC 2.5.1.31
   Isopentenyl diphosphate + all trans Decaprenyl diphosphate => Diphosphate + Undecaprenyl diphosphate  (cytosol)
   Genes: sll0506

9. 1-hydroxy-2-methyl-2-(E)-butenyl 4-diphosphate reductase (dmpp), EC 1.17.1.2
   H+ + NADPH + 1-hydroxy-2-methyl-2-(E)-butenyl 4-diphosphate => H2O + NADP+ + Dimethylallyl diphosphate  (cytosol)
   Genes: slr0348